One subsystem of EMBL GEMs Campylobacter showae CSUNSWCD, a genome-scale metabolic model of Campylobacter showae CSUNSWCD: 108 reactions and 11 genes.
The model file names no subsystems; reactions are grouped by the subsystem or pathway that their identifiers have in BiGG, VMH, KEGG or MetaCyc, so a group may be only a fragment of its pathway.

- Dodecanoyl-ACP (n-C12:0ACP) + H+ + Phosphate -> Acyl carrier protein + Dodecanoly-phosphate (n-C12:0) in the cytosol. Acyl-(acyl carrier protein):phosphate acyltransferase (C12:0), encoded by WP_009495016.1.
- Dodecanoly-phosphate (n-C12:0) + Glycerol 3-phosphate -> 1-dodecanoyl-sn-glycerol 3-phosphate + H+ + Phosphate in the cytosol. Acyl-phosphate:glycerol-3-phosphate acyltransferase (C12:0), encoded by WP_009495008.1.
- 1-dodecanoyl-sn-glycerol 3-phosphate + Dodecanoyl-ACP (n-C12:0ACP) -> Acyl carrier protein + 1,2-didodecanoyl-sn-glycerol 3-phosphate in the cytosol. 1-tetradecanoyl-sn-glycerol 3-phosphate O-acyltransferase (n-C12:0) (EC 2.3.1.51), encoded by WP_009497066.1.
- CTP + H+ + 1,2-didodecanoyl-sn-glycerol 3-phosphate -> CDP-1,2-didodecanoylglycerol + Diphosphate in the cytosol. CDP-diacylglycerol synthetase (n-C12:0) (EC 2.7.7.41), encoded by WP_009497394.1.
- CDP-1,2-didodecanoylglycerol + Glycerol 3-phosphate -> CMP + H+ + Phosphatidylglycerophosphate (didodecanoyl, n-C12:0) in the cytosol. Phosphatidylglycerol synthase (n-C12:0) (EC 2.7.8.5), no gene assigned.
- H2O + 1,2-didodecanoyl-sn-glycerol 3-phosphate -> 1,2-Diacyl-sn-glycerol (didodecanoyl, n-C12:0) + Phosphate in the cytosol. Phosphatidate phosphatase (n-C12:0), no gene assigned.
- 1,2-Diacyl-sn-glycerol (didodecanoyl, n-C12:0) + ATP -> ADP + H+ + 1,2-didodecanoyl-sn-glycerol 3-phosphate in the cytosol. Diacylglycerol kinase (n-C12:0), encoded by WP_009492567.1.
- Dodecanoly-phosphate (n-C12:0) + H2O -> Dodecanoate (n-C12:0) + 2 H+ + Phosphate in the cytosol. Acylphosphatase (C12:0), no gene assigned.
- 2-Acyl-sn-glycero-3-phosphoethanolamine (n-C12:0) + ATP + Dodecanoate (n-C12:0) -> AMP + Phosphatidylethanolamine (didodecanoyl, n-C12:0) + Diphosphate in the cytosol. 2-acyl-glycerophospho-ethanolamine acyltransferase (n-C12:0), encoded by WP_009493329.1 or WP_009497062.1 or WP_009497396.1.
- 2-Acyl-sn-glycero-3-phosphoglycerol (n-C12:0) + ATP + Dodecanoate (n-C12:0) -> AMP + Phosphatidylglycerol (didodecanoyl, n-C12:0) + Diphosphate in the cytosol. 2-acyl-glycerophospho-glycerol acyltransferase (n-C12:0), encoded by WP_009493329.1 or WP_009497062.1 or WP_009497396.1.
- H+ + Myristoyl-ACP (n-C14:0ACP) + Phosphate -> Acyl carrier protein + Tetradecanoyl-phosphate (n-C14:0) in the cytosol. Acyl-(acyl carrier protein):phosphate acyltransferase (C14:0), encoded by WP_009495016.1.
- Glycerol 3-phosphate + Tetradecanoyl-phosphate (n-C14:0) -> 1-tetradecanoyl-sn-glycerol 3-phosphate + H+ + Phosphate in the cytosol. Acyl-phosphate:glycerol-3-phosphate acyltransferase (C14:0), encoded by WP_009495008.1.
- 1-tetradecanoyl-sn-glycerol 3-phosphate + Myristoyl-ACP (n-C14:0ACP) -> Acyl carrier protein + 1,2-ditetradecanoyl-sn-glycerol 3-phosphate in the cytosol. 1-tetradecanoyl-sn-glycerol 3-phosphate O-acyltransferase (n-C14:0) (EC 2.3.1.51), encoded by WP_009497066.1.
- CTP + H+ + 1,2-ditetradecanoyl-sn-glycerol 3-phosphate -> CDP-1,2-ditetradecanoylglycerol + Diphosphate in the cytosol. CDP-diacylglycerol synthetase (n-C14:0) (EC 2.7.7.41), encoded by WP_009497394.1.
- CDP-1,2-ditetradecanoylglycerol + Glycerol 3-phosphate -> CMP + H+ + Phosphatidylglycerophosphate (ditetradecanoyl, n-C14:0) in the cytosol. Phosphatidylglycerol synthase (n-C14:0), no gene assigned.
- H2O + 1,2-ditetradecanoyl-sn-glycerol 3-phosphate -> 1,2-Diacyl-sn-glycerol (ditetradecanoyl, n-C14:0) + Phosphate in the cytosol. Phosphatidate phosphatase (n-C14:0), no gene assigned.
- 1,2-Diacyl-sn-glycerol (ditetradecanoyl, n-C14:0) + ATP -> ADP + H+ + 1,2-ditetradecanoyl-sn-glycerol 3-phosphate in the cytosol. Diacylglycerol kinase (n-C14:0), encoded by WP_009492567.1.
- H+ + Phosphate + Cis-tetradec-7-enoyl-[acyl-carrier protein] (n-C14:1) -> Acyl carrier protein + Tetradecanoyl-phosphate (n-C14:1) in the cytosol. Acyl-(acyl carrier protein):phosphate acyltransferase (C14:1), encoded by WP_009495016.1.
- Glycerol 3-phosphate + Tetradecanoyl-phosphate (n-C14:1) -> 1-tetradec-7-enoyl-sn-glycerol 3-phosphate + H+ + Phosphate in the cytosol. Acyl-phosphate:glycerol-3-phosphate acyltransferase (C14:1), encoded by WP_009495008.1.
- 1-tetradec-7-enoyl-sn-glycerol 3-phosphate + Cis-tetradec-7-enoyl-[acyl-carrier protein] (n-C14:1) -> Acyl carrier protein + 1,2-ditetradec-7-enoyl-sn-glycerol 3-phosphate in the cytosol. 1-tetradec-7-enoyl-sn-glycerol 3-phosphate O-acyltransferase (n-C14:1) (EC 2.3.1.51), no gene assigned.
- CTP + H+ + 1,2-ditetradec-7-enoyl-sn-glycerol 3-phosphate -> CDP-1,2-ditetradec-7-enoylglycerol + Diphosphate in the cytosol. CDP-diacylglycerol synthetase (n-C14:1) (EC 2.7.7.41), encoded by WP_009497394.1.
- CDP-1,2-ditetradec-7-enoylglycerol + Glycerol 3-phosphate -> CMP + H+ + Phosphatidylglycerophosphate (ditetradec-7-enoyl, n-C14:1) in the cytosol. Phosphatidylglycerol synthase (n-C14:1), no gene assigned.
- H2O + 1,2-ditetradec-7-enoyl-sn-glycerol 3-phosphate -> 1,2-Diacyl-sn-glycerol (ditetradec-7-enoyl, n-C14:1) + Phosphate in the cytosol. Phosphatidate phosphatase (n-C14:1), no gene assigned.
- 1,2-Diacyl-sn-glycerol (ditetradec-7-enoyl, n-C14:1) + ATP -> ADP + H+ + 1,2-ditetradec-7-enoyl-sn-glycerol 3-phosphate in the cytosol. Diacylglycerol kinase (n-C14:1), encoded by WP_009492567.1.
- H+ + Palmitoyl-ACP (n-C16:0ACP) + Phosphate -> Acyl carrier protein + Hexadecanoyl-phosphate (n-C16:0) in the cytosol. Acyl-(acyl carrier protein):phosphate acyltransferase (C16:0), encoded by WP_009495016.1.
- Glycerol 3-phosphate + Hexadecanoyl-phosphate (n-C16:0) -> 1-hexadecanoyl-sn-glycerol 3-phosphate + H+ + Phosphate in the cytosol. Acyl-phosphate:glycerol-3-phosphate acyltransferase (C16:0), encoded by WP_009495008.1.
- 1-hexadecanoyl-sn-glycerol 3-phosphate + Palmitoyl-ACP (n-C16:0ACP) -> Acyl carrier protein + 1,2-dihexadecanoyl-sn-glycerol 3-phosphate in the cytosol. 1-hexadecanoyl-sn-glycerol 3-phosphate O-acyltransferase (n-C16:0) (EC 2.3.1.51), encoded by WP_009497066.1.
- CTP + H+ + 1,2-dihexadecanoyl-sn-glycerol 3-phosphate -> CDP-1,2-dihexadecanoylglycerol + Diphosphate in the cytosol. CDP-diacylglycerol synthetase (n-C16:0) (EC 2.7.7.41), encoded by WP_009497394.1.
- CDP-1,2-dihexadecanoylglycerol + Glycerol 3-phosphate -> CMP + H+ + Phosphatidylglycerophosphate (dihexadecanoyl, n-C16:0) in the cytosol. Phosphatidylglycerol synthase (n-C16:0) (EC 2.7.8.5), no gene assigned.
- H2O + 1,2-dihexadecanoyl-sn-glycerol 3-phosphate -> 1,2-Diacyl-sn-glycerol (dihexadecanoyl, n-C16:0) + Phosphate in the cytosol. Phosphatidate phosphatase (n-C16:0) (EC 3.1.3.4), no gene assigned.
- 1,2-Diacyl-sn-glycerol (dihexadecanoyl, n-C16:0) + ATP -> ADP + H+ + 1,2-dihexadecanoyl-sn-glycerol 3-phosphate in the cytosol. Diacylglycerol kinase (n-C16:0) (EC 2.7.1.107), encoded by WP_009492567.1.
- H+ + Cis-hexadec-9-enoyl-[acyl-carrier protein] (n-C16:1) + Phosphate -> Acyl carrier protein + Hexadecanoyl-phosphate (n-C16:1) in the cytosol. Acyl-(acyl carrier protein):phosphate acyltransferase (C16:1), encoded by WP_009495016.1.
- Glycerol 3-phosphate + Hexadecanoyl-phosphate (n-C16:1) -> 1-hexadec-9-enoyl-sn-glycerol 3-phosphate + H+ + Phosphate in the cytosol. Acyl-phosphate:glycerol-3-phosphate acyltransferase (C16:1), encoded by WP_009495008.1.
- 1-hexadec-9-enoyl-sn-glycerol 3-phosphate + Cis-hexadec-9-enoyl-[acyl-carrier protein] (n-C16:1) -> Acyl carrier protein + 1,2-dihexadec-9-enoyl-sn-glycerol 3-phosphate in the cytosol. 1-hexadec-7-enoyl-sn-glycerol 3-phosphate O-acyltransferase (n-C16:1) (EC 2.3.1.51), encoded by WP_009497066.1.
- CTP + H+ + 1,2-dihexadec-9-enoyl-sn-glycerol 3-phosphate -> CDP-1,2-dihexadec-9-enoylglycerol + Diphosphate in the cytosol. CDP-diacylglycerol synthetase (n-C16:1) (EC 2.7.7.41), encoded by WP_009497394.1.
- CDP-1,2-dihexadec-9-enoylglycerol + Glycerol 3-phosphate -> CMP + H+ + Phosphatidylglycerophosphate (dihexadec-9-enoyl, n-C16:1) in the cytosol. Phosphatidylglycerol synthase (n-C16:1) (EC 2.7.8.5), no gene assigned.
- H2O + 1,2-dihexadec-9-enoyl-sn-glycerol 3-phosphate -> 1,2-Diacyl-sn-glycerol (dihexadec-9-enoyl, n-C16:1) + Phosphate in the cytosol. Phosphatidate phosphatase (n-C16:1), no gene assigned.
- 1,2-Diacyl-sn-glycerol (dihexadec-9-enoyl, n-C16:1) + ATP -> ADP + H+ + 1,2-dihexadec-9-enoyl-sn-glycerol 3-phosphate in the cytosol. Diacylglycerol kinase (n-C16:1), encoded by WP_009492567.1.
- H+ + Octadecanoyl-ACP (n-C18:0ACP) + Phosphate -> Acyl carrier protein + Octadecanoyl-phosphate (n-C18:0) in the cytosol. Acyl-(acyl carrier protein):phosphate acyltransferase (C18:0), encoded by WP_009495016.1.
- Glycerol 3-phosphate + Octadecanoyl-phosphate (n-C18:0) -> 1-octadecanoyl-sn-glycerol 3-phosphate + H+ + Phosphate in the cytosol. Acyl-phosphate:glycerol-3-phosphate acyltransferase (C18:0), encoded by WP_009495008.1.
- 1-octadecanoyl-sn-glycerol 3-phosphate + Octadecanoyl-ACP (n-C18:0ACP) -> Acyl carrier protein + 1,2-dioctadecanoyl-sn-glycerol 3-phosphate in the cytosol. 1-octadecanoyl-sn-glycerol 3-phosphate O-acyltransferase (n-C18:0) (EC 2.3.1.51), encoded by WP_009497066.1.
- CTP + H+ + 1,2-dioctadecanoyl-sn-glycerol 3-phosphate -> CDP-1,2-dioctadecanoylglycerol + Diphosphate in the cytosol. CDP-diacylglycerol synthetase (n-C18:0) (EC 2.7.7.41), encoded by WP_009497394.1.
- CDP-1,2-dioctadecanoylglycerol + Glycerol 3-phosphate -> CMP + H+ + Phosphatidylglycerophosphate (dioctadecanoyl, n-C18:0) in the cytosol. Phosphatidylglycerol synthase (n-C18:0) (EC 2.7.8.5), no gene assigned.
- H2O + 1,2-dioctadecanoyl-sn-glycerol 3-phosphate -> 1,2-Diacyl-sn-glycerol (dioctadecanoyl, n-C18:0) + Phosphate in the cytosol. Phosphatidate phosphatase (n-C18:0), no gene assigned.
- 1,2-Diacyl-sn-glycerol (dioctadecanoyl, n-C18:0) + ATP -> ADP + H+ + 1,2-dioctadecanoyl-sn-glycerol 3-phosphate in the cytosol. Diacylglycerol kinase (n-C18:0), encoded by WP_009492567.1.
- H+ + Cis-octadec-11-enoyl-[acyl-carrier protein] (n-C18:1) + Phosphate -> Acyl carrier protein + Octadecanoyl-phosphate (n-C18:1) in the cytosol. Acyl-(acyl carrier protein):phosphate acyltransferase (C18:1), encoded by WP_009495016.1.
- Glycerol 3-phosphate + Octadecanoyl-phosphate (n-C18:1) -> 1-octadec-11-enoyl-sn-glycerol 3-phosphate + H+ + Phosphate in the cytosol. Acyl-phosphate:glycerol-3-phosphate acyltransferase (C18:1), encoded by WP_009495008.1.
- 1-octadec-11-enoyl-sn-glycerol 3-phosphate + Cis-octadec-11-enoyl-[acyl-carrier protein] (n-C18:1) -> Acyl carrier protein + 1,2-dioctadec-11-enoyl-sn-glycerol 3-phosphate in the cytosol. 1-octadec-7-enoyl-sn-glycerol 3-phosphate O-acyltransferase (n-C18:1) (EC 2.3.1.51), encoded by WP_009497066.1.
- CTP + H+ + 1,2-dioctadec-11-enoyl-sn-glycerol 3-phosphate -> CDP-1,2-dioctadec-11-enoylglycerol + Diphosphate in the cytosol. CDP-diacylglycerol synthetase (n-C18:1) (EC 2.7.7.41), encoded by WP_009497394.1.
- CDP-1,2-dioctadec-11-enoylglycerol + Glycerol 3-phosphate -> CMP + H+ + Phosphatidylglycerophosphate (dioctadec-11-enoyl, n-C18:1) in the cytosol. Phosphatidylglycerol synthase (n-C18:1) (EC 2.7.8.5), no gene assigned.
- H2O + 1,2-dioctadec-11-enoyl-sn-glycerol 3-phosphate -> 1,2-Diacyl-sn-glycerol (dioctadec-11-enoyl, n-C18:1) + Phosphate in the cytosol. Phosphatidate phosphatase (n-C18:1), no gene assigned.
- 1,2-Diacyl-sn-glycerol (dioctadec-11-enoyl, n-C18:1) + ATP -> ADP + H+ + 1,2-dioctadec-11-enoyl-sn-glycerol 3-phosphate in the cytosol. Diacylglycerol kinase (n-C18:1), encoded by WP_009492567.1.
- 2-dodecanoyl-sn-glycerol 3-phosphate + H2O -> Dodecanoate (n-C12:0) + Glycerol 3-phosphate + 2 H+ in the cytosol. Lysophospholipase L2 (2-acylglycerophosphotidate, n-C12:0) (EC 3.1.1.5), encoded by WP_034964934.1.
- Glycerol 3-phosphate + NAD+ <-> Dihydroxyacetone phosphate + H+ + NADH in the cytosol. Glycerol-3-phosphate dehydrogenase (NAD) (EC 1.1.1.94), encoded by WP_009495986.1.
- 2-tetradecanoyl-sn-glycerol 3-phosphate + H2O -> Glycerol 3-phosphate + 2 H+ + Tetradecanoate (n-C14:0) in the cytosol. Lysophospholipase L2 (2-acylglycerophosphotidate, n-C14:0) (EC 3.1.1.5), encoded by WP_034964934.1.
- 2-Acyl-sn-glycero-3-phosphoethanolamine (n-C14:0) + ATP + Tetradecanoate (n-C14:0) -> AMP + Phosphatidylethanolamine (ditetradecanoyl, n-C14:0) + Diphosphate in the cytosol. 2-acyl-glycerophospho-ethanolamine acyltransferase (n-C14:0), encoded by WP_009493329.1 or WP_009497062.1 or WP_009497396.1.
- 2-Acyl-sn-glycero-3-phosphoglycerol (n-C14:0) + ATP + Tetradecanoate (n-C14:0) -> AMP + Phosphatidylglycerol (ditetradecanoyl, n-C14:0) + Diphosphate in the cytosol. 2-acyl-glycerophospho-glycerol acyltransferase (n-C14:0), encoded by WP_009493329.1 or WP_009497062.1 or WP_009497396.1.
- 2-tetradec-7-enoyl-sn-glycerol 3-phosphate + H2O -> Glycerol 3-phosphate + 2 H+ + Tetradecenoate (n-C14:1) in the cytosol. Lysophospholipase L2 (2-acylglycerophosphotidate, n-C14:1) (EC 3.1.1.5), encoded by WP_034964934.1.
- 2-Acyl-sn-glycero-3-phosphoethanolamine (n-C14:1) + ATP + Tetradecenoate (n-C14:1) -> AMP + Phosphatidylethanolamine (ditetradec-7-enoyl, n-C14:1) + Diphosphate in the cytosol. 2-acyl-glycerophospho-ethanolamine acyltransferase (n-C14:1), encoded by WP_009493329.1 or WP_009497062.1 or WP_009497396.1.
- 2-Acyl-sn-glycero-3-phosphoglycerol (n-C14:1) + ATP + Tetradecenoate (n-C14:1) -> AMP + Phosphatidylglycerol (ditetradec-7-enoyl, n-C14:1) + Diphosphate in the cytosol. 2-acyl-glycerophospho-glycerol acyltransferase (n-C14:1), encoded by WP_009493329.1 or WP_009497062.1 or WP_009497396.1.
- 2-hexadecanoyl-sn-glycerol 3-phosphate + H2O -> Glycerol 3-phosphate + 2 H+ + Hexadecanoate (n-C16:0) in the cytosol. Lysophospholipase L2 (2-acylglycerophosphotidate, n-C16:0) (EC 3.1.1.5), encoded by WP_034964934.1.
- 2-Acyl-sn-glycero-3-phosphoethanolamine (n-C16:0) + ATP + Hexadecanoate (n-C16:0) -> AMP + Phosphatidylethanolamine (dihexadecanoyl, n-C16:0) + Diphosphate in the cytosol. 2-acyl-glycerophospho-ethanolamine acyltransferase (n-C16:0) (EC 2.3.1.40), encoded by WP_009493329.1 or WP_009497062.1 or WP_009497396.1.
- 2-Acyl-sn-glycero-3-phosphoglycerol (n-C16:0) + ATP + Hexadecanoate (n-C16:0) -> AMP + Phosphatidylglycerol (dihexadecanoyl, n-C16:0) + Diphosphate in the cytosol. 2-acyl-glycerophospho-glycerol acyltransferase (n-C16:0), encoded by WP_009493329.1 or WP_009497062.1 or WP_009497396.1.
- 2-hexadec-9-enoyl-sn-glycerol 3-phosphate + H2O -> Glycerol 3-phosphate + 2 H+ + Hexadecenoate (n-C16:1) in the cytosol. Lysophospholipase L2 (2-acylglycerophosphotidate, n-C16:1), encoded by WP_034964934.1.
- 2-Acyl-sn-glycero-3-phosphoethanolamine (n-C16:1) + ATP + Hexadecenoate (n-C16:1) -> AMP + Phosphatidylethanolamine (dihexadec-9enoyl, n-C16:1) + Diphosphate in the cytosol. 2-acyl-glycerophospho-ethanolamine acyltransferase (n-C16:1), encoded by WP_009493329.1 or WP_009497062.1 or WP_009497396.1.
- 2-Acyl-sn-glycero-3-phosphoglycerol (n-C16:1) + ATP + Hexadecenoate (n-C16:1) -> AMP + Phosphatidylglycerol (dihexadec-9-enoyl, n-C16:1) + Diphosphate in the cytosol. 2-acyl-glycerophospho-glycerol acyltransferase (n-C16:1), encoded by WP_009493329.1 or WP_009497062.1 or WP_009497396.1.
- 2-octadecanoyl-sn-glycerol 3-phosphate + H2O -> Glycerol 3-phosphate + 2 H+ + Octadecanoate (n-C18:0) in the cytosol. Lysophospholipase L2 (2-acylglycerophosphotidate, n-C18:0) (EC 3.1.1.5), encoded by WP_034964934.1.
- 2-Acyl-sn-glycero-3-phosphoethanolamine (n-C18:0) + ATP + Octadecanoate (n-C18:0) -> AMP + Phosphatidylethanolamine (dioctadecanoyl, n-C18:0) + Diphosphate in the cytosol. 2-acyl-glycerophospho-ethanolamine acyltransferase (n-C18:0) (EC 2.3.1.40), encoded by WP_009493329.1 or WP_009497062.1 or WP_009497396.1.
- 2-Acyl-sn-glycero-3-phosphoglycerol (n-C18:0) + ATP + Octadecanoate (n-C18:0) -> AMP + Phosphatidylglycerol (dioctadecanoyl, n-C18:0) + Diphosphate in the cytosol. 2-acyl-glycerophospho-glycerol acyltransferase (n-C18:0), encoded by WP_009493329.1 or WP_009497062.1 or WP_009497396.1.
- 2-octadec-11-enoyl-sn-glycerol 3-phosphate + H2O -> Glycerol 3-phosphate + 2 H+ + Octadecenoate (n-C18:1) in the cytosol. Lysophospholipase L2 (2-acylglycerophosphotidate, n-C18:1), encoded by WP_034964934.1.
- 2-Acyl-sn-glycero-3-phosphoethanolamine (n-C18:1) + ATP + Octadecenoate (n-C18:1) -> AMP + Phosphatidylethanolamine (dioctadec-11-enoyl, n-C18:1) + Diphosphate in the cytosol. 2-acyl-glycerophospho-ethanolamine acyltransferase (n-C18:1), encoded by WP_009493329.1 or WP_009497062.1 or WP_009497396.1.
- 2-Acyl-sn-glycero-3-phosphoglycerol (n-C18:1) + ATP + Octadecenoate (n-C18:1) -> AMP + Phosphatidylglycerol (dioctadec-11-enoyl, n-C18:1) + Diphosphate in the cytosol. 2-acyl-glycerophospho-glycerol acyltransferase (n-C18:1), encoded by WP_009493329.1 or WP_009497062.1 or WP_009497396.1.
- 2-Acyl-sn-glycero-3-phosphoglycerol (n-C12:0) + H2O -> Dodecanoate (n-C12:0) + Glycerophosphoglycerol + H+ in the cytosol. Lysophospholipase L2 (2-acylglycerophosphoglycerol, n-C12:0), encoded by WP_034964934.1.
- Glycerophosphoglycerol + H2O -> Glycerol + Glycerol 3-phosphate + H+ in the cytosol. Glycerophosphodiester phosphodiesterase (Glycerophosphoglycerol) (EC 3.1.4.46), no gene assigned.
- 2-Acyl-sn-glycero-3-phosphoglycerol (n-C14:0) + H2O -> Glycerophosphoglycerol + H+ + Tetradecanoate (n-C14:0) in the cytosol. Lysophospholipase L2 (2-acylglycerophosphoglycerol, n-C14:0), encoded by WP_034964934.1.
- 2-Acyl-sn-glycero-3-phosphoglycerol (n-C14:1) + H2O -> Glycerophosphoglycerol + H+ + Tetradecenoate (n-C14:1) in the cytosol. Lysophospholipase L2 (2-acylglycerophosphoglycerol, n-C14:1), encoded by WP_034964934.1.
- 2-Acyl-sn-glycero-3-phosphoglycerol (n-C16:0) + H2O -> Glycerophosphoglycerol + H+ + Hexadecanoate (n-C16:0) in the cytosol. Lysophospholipase L2 (2-acylglycerophosphoglycerol, n-C16:0), encoded by WP_034964934.1.
- 2-Acyl-sn-glycero-3-phosphoglycerol (n-C16:1) + H2O -> Glycerophosphoglycerol + H+ + Hexadecenoate (n-C16:1) in the cytosol. Lysophospholipase L2 (2-acylglycerophosphoglycerol, n-C16:1), encoded by WP_034964934.1.
- 2-Acyl-sn-glycero-3-phosphoglycerol (n-C18:0) + H2O -> Glycerophosphoglycerol + H+ + Octadecanoate (n-C18:0) in the cytosol. Lysophospholipase L2 (2-acylglycerophosphoglycerol, n-C18:0), encoded by WP_034964934.1.
- 2-Acyl-sn-glycero-3-phosphoglycerol (n-C18:1) + H2O -> Glycerophosphoglycerol + H+ + Octadecenoate (n-C18:1) in the cytosol. Lysophospholipase L2 (2-acylglycerophosphoglycerol, n-C18:1), encoded by WP_034964934.1.
- H2O + Phosphatidylglycerophosphate (didodecanoyl, n-C12:0) -> Phosphatidylglycerol (didodecanoyl, n-C12:0) + Phosphate in the periplasm. Phosphatidylglycerol phosphate phosphatase (periplasm, n-C14:0) (EC 3.1.3.27), no gene assigned.
- H2O + Phosphatidylglycerol (didodecanoyl, n-C12:0) -> 2-Acyl-sn-glycero-3-phosphoglycerol (n-C12:0) + Dodecanoate (n-C12:0) + H+ in the periplasm. Phospholipase A1 (phosphatidylglycerol, n-C12:0) (periplasm), encoded by WP_009495066.1.
- H2O + Phosphatidylglycerophosphate (ditetradecanoyl, n-C14:0) -> Phosphatidylglycerol (ditetradecanoyl, n-C14:0) + Phosphate in the periplasm. Phosphatidylglycerol phosphate phosphatase (periplasm, n-C14:0), no gene assigned.
- H2O + Phosphatidylglycerol (ditetradecanoyl, n-C14:0) -> 2-Acyl-sn-glycero-3-phosphoglycerol (n-C14:0) + H+ + Tetradecanoate (n-C14:0) in the periplasm. Phospholipase A1 (phosphatidylglycerol, n-C14:0) (periplasm), encoded by WP_009495066.1.
- H2O + Phosphatidylglycerophosphate (ditetradec-7-enoyl, n-C14:1) -> Phosphatidylglycerol (ditetradec-7-enoyl, n-C14:1) + Phosphate in the periplasm. Phosphatidylglycerol phosphate phosphatase (periplasm, n-C14:1), no gene assigned.
- H2O + Phosphatidylglycerol (ditetradec-7-enoyl, n-C14:1) -> 2-Acyl-sn-glycero-3-phosphoglycerol (n-C14:1) + H+ + Tetradecenoate (n-C14:1) in the periplasm. Phospholipase A1 (phosphatidylglycerol, n-C14:1) (periplasm), encoded by WP_009495066.1.
- H2O + Phosphatidylglycerophosphate (dihexadecanoyl, n-C16:0) -> Phosphatidylglycerol (dihexadecanoyl, n-C16:0) + Phosphate in the periplasm. Phosphatidylglycerol phosphate phosphatase (periplasm, n-C16:0) (EC 3.1.3.27), no gene assigned.
- H2O + Phosphatidylglycerol (dihexadecanoyl, n-C16:0) -> 2-Acyl-sn-glycero-3-phosphoglycerol (n-C16:0) + H+ + Hexadecanoate (n-C16:0) in the periplasm. Phospholipase A1 (phosphatidylglycerol, n-C16:0) (periplasm), encoded by WP_009495066.1.
- H2O + Phosphatidylglycerophosphate (dihexadec-9-enoyl, n-C16:1) -> Phosphatidylglycerol (dihexadec-9-enoyl, n-C16:1) + Phosphate in the periplasm. Phosphatidylglycerol phosphate phosphatase (periplasm, n-C16:1) (EC 3.1.3.27), no gene assigned.
- H2O + Phosphatidylglycerol (dihexadec-9-enoyl, n-C16:1) -> 2-Acyl-sn-glycero-3-phosphoglycerol (n-C16:1) + H+ + Hexadecenoate (n-C16:1) in the periplasm. Phospholipase A1 (phosphatidylglycerol, n-C16:1) (periplasm), encoded by WP_009495066.1.
- H2O + Phosphatidylglycerophosphate (dioctadecanoyl, n-C18:0) -> Phosphatidylglycerol (dioctadecanoyl, n-C18:0) + Phosphate in the periplasm. Phosphatidylglycerol phosphate phosphatase (periplasm, n-C18:0) (EC 3.1.3.27), no gene assigned.
- H2O + Phosphatidylglycerol (dioctadecanoyl, n-C18:0) -> 2-Acyl-sn-glycero-3-phosphoglycerol (n-C18:0) + H+ + Octadecanoate (n-C18:0) in the periplasm. Phospholipase A1 (phosphatidylglycerol, n-C18:0) (periplasm), encoded by WP_009495066.1.
- H2O + Phosphatidylglycerophosphate (dioctadec-11-enoyl, n-C18:1) -> Phosphatidylglycerol (dioctadec-11-enoyl, n-C18:1) + Phosphate in the periplasm. Phosphatidylglycerol phosphate phosphatase (periplasm, n-C18:1) (EC 3.1.3.27), no gene assigned.
- H2O + Phosphatidylglycerol (dioctadec-11-enoyl, n-C18:1) -> 2-Acyl-sn-glycero-3-phosphoglycerol (n-C18:1) + H+ + Octadecenoate (n-C18:1) in the periplasm. Phospholipase A1 (phosphatidylglycerol, n-C18:1) (periplasm), encoded by WP_009495066.1.
- H2O + 1,2-didodecanoyl-sn-glycerol 3-phosphate -> 2-dodecanoyl-sn-glycerol 3-phosphate + Dodecanoate (n-C12:0) in the periplasm. Phospholipase A1 (phosphatidate, n-C12:0) (periplasm) (EC 3.1.1.32), encoded by WP_009495066.1.
- H2O + 1,2-ditetradecanoyl-sn-glycerol 3-phosphate -> 2-tetradecanoyl-sn-glycerol 3-phosphate + Tetradecanoate (n-C14:0) in the periplasm. Phospholipase A1 (phosphatidate, n-C14:0) (periplasm) (EC 3.1.1.32), encoded by WP_009495066.1.
- H2O + 1,2-ditetradec-7-enoyl-sn-glycerol 3-phosphate -> 2-tetradec-7-enoyl-sn-glycerol 3-phosphate + Tetradecenoate (n-C14:1) in the periplasm. Phospholipase A1 (phosphatidate, n-C14:1) (periplasm) (EC 3.1.1.32), encoded by WP_009495066.1.
- H2O + 1,2-dihexadecanoyl-sn-glycerol 3-phosphate -> 2-hexadecanoyl-sn-glycerol 3-phosphate + Hexadecanoate (n-C16:0) in the periplasm. Phospholipase A1 (phosphatidate, n-C16:0) (periplasm) (EC 3.1.1.32), encoded by WP_009495066.1.
- H2O + 1,2-dihexadec-9-enoyl-sn-glycerol 3-phosphate -> 2-hexadec-9-enoyl-sn-glycerol 3-phosphate + Hexadecenoate (n-C16:1) in the periplasm. Phospholipase A1 (phosphatidate, n-C16:1) (periplasm), encoded by WP_009495066.1.
- H2O + 1,2-dioctadecanoyl-sn-glycerol 3-phosphate -> 2-octadecanoyl-sn-glycerol 3-phosphate + Octadecanoate (n-C18:0) in the periplasm. Phospholipase A1 (phosphatidate, n-C18:0) (periplasm) (EC 3.1.1.32), encoded by WP_009495066.1.
- H2O + 1,2-dioctadec-11-enoyl-sn-glycerol 3-phosphate -> 2-octadec-11-enoyl-sn-glycerol 3-phosphate + Octadecenoate (n-C18:1) in the periplasm. Phospholipase A1 (phosphatidate, n-C18:1) (periplasm), encoded by WP_009495066.1.
- H2O + Phosphatidylethanolamine (didodecanoyl, n-C12:0) -> 2-Acyl-sn-glycero-3-phosphoethanolamine (n-C12:0) + Dodecanoate (n-C12:0) + H+ in the periplasm. Phospholipase A1 (phosphatidylethanolamine, n-C12:0) (periplasm), encoded by WP_009495066.1.
- H2O + Phosphatidylethanolamine (ditetradecanoyl, n-C14:0) -> 2-Acyl-sn-glycero-3-phosphoethanolamine (n-C14:0) + H+ + Tetradecanoate (n-C14:0) in the periplasm. Phospholipase A1 (phosphatidylethanolamine, n-C14:0) (periplasm), encoded by WP_009495066.1.
- H2O + Phosphatidylethanolamine (ditetradec-7-enoyl, n-C14:1) -> 2-Acyl-sn-glycero-3-phosphoethanolamine (n-C14:1) + H+ + Tetradecenoate (n-C14:1) in the periplasm. Phospholipase A1 (phosphatidylethanolamine, n-C14:1) (periplasm), encoded by WP_009495066.1.
- H2O + Phosphatidylethanolamine (dihexadecanoyl, n-C16:0) -> 2-Acyl-sn-glycero-3-phosphoethanolamine (n-C16:0) + H+ + Hexadecanoate (n-C16:0) in the periplasm. Phospholipase A1 (phosphatidylethanolamine, n-C16:0) (periplasm) (EC 3.1.1.32), encoded by WP_009495066.1.
- H2O + Phosphatidylethanolamine (dihexadec-9enoyl, n-C16:1) -> 2-Acyl-sn-glycero-3-phosphoethanolamine (n-C16:1) + H+ + Hexadecenoate (n-C16:1) in the periplasm. Phospholipase A1 (phosphatidylethanolamine, n-C16:1) (periplasm), encoded by WP_009495066.1.
- H2O + Phosphatidylethanolamine (dioctadecanoyl, n-C18:0) -> 2-Acyl-sn-glycero-3-phosphoethanolamine (n-C18:0) + H+ + Octadecanoate (n-C18:0) in the periplasm. Phospholipase A1 (phosphatidylethanolamine, n-C18:0) (periplasm) (EC 3.1.1.32), encoded by WP_009495066.1.
- H2O + Phosphatidylethanolamine (dioctadec-11-enoyl, n-C18:1) -> 2-Acyl-sn-glycero-3-phosphoethanolamine (n-C18:1) + H+ + Octadecenoate (n-C18:1) in the periplasm. Phospholipase A1 (phosphatidylethanolamine, n-C18:1) (periplasm), encoded by WP_009495066.1.

Genes: WP_009493329.1, WP_009497062.1, WP_009497396.1, WP_009495016.1, WP_009497066.1, WP_009495008.1, WP_009492567.1, WP_009497394.1, WP_009495986.1, WP_034964934.1, WP_009495066.1

Subsystem: Glycerophospholipid metabolism